# Metabolic pathways - Glycine soja (wild soybean) (part 11 of 15)
KEGG pathway gsj01100
Organism: Glycine soja (wild soybean) (Eukaryotes > Plants > Eudicots > Pea family)
Genes are placed on KEGG's reference pathway by orthology. The organism may not use every step.

[Further reactions]
* L-Proline <=> Hydroxyproline. L-Proline + 2-Oxoglutarate + Oxygen <=> Hydroxyproline + Succinate + CO2 (R01252, EC 1.14.11.2). Catalysed by prolyl 4-hydroxylase: 114367113, 114370486, 114370952, 114372687, 114376016, 114377529, 114377607, 114381196, 114382472, 114388432, 114389740, 114390128, 114393286, 114394074, 114397332, 114398043, 114401977, 114402981, 114403478, 114404143, 114408543, 114412473, 114414563, 114419492, 114420098, 114422227.
* Hydroxyproline <=> L-1-Pyrroline-3-hydroxy-5-carboxylate. Hydroxyproline + NAD+ <=> L-1-Pyrroline-3-hydroxy-5-carboxylate + NADH + H+ (R03291, EC 1.5.1.2). Catalysed by pyrroline-5-carboxylate reductase: 114400782, 114406647.
* Hydroxyproline <=> L-1-Pyrroline-3-hydroxy-5-carboxylate. Hydroxyproline + NADP+ <=> L-1-Pyrroline-3-hydroxy-5-carboxylate + NADPH + H+ (R03293, EC 1.5.1.2). Catalysed by pyrroline-5-carboxylate reductase: 114400782, 114406647.
* alpha-D-Ribose 1-phosphate <=> D-Ribose 5-phosphate (R01057, EC 5.4.2.2). Catalysed by phosphoglucomutase: 114372035, 114413647, 114421208.
* UMP <=> UTP. UTP + H2O <=> UMP + Diphosphate (R00662, EC 3.6.1.9). Catalysed by ectonucleotide pyrophosphatase/phosphodiesterase family member 1/3: 114407204, 114411405, 114424726.
* UMP <=> Uridine. UMP + H2O <=> Uridine + Orthophosphate (R00963, EC 3.1.3.5). Catalysed by 5'/3'-nucleotidase: 114367015, 114367772, 114377344, 114377639, 114386357, 114417924, 114423056.
* UMP <=> Uracil. UMP + Diphosphate <=> Uracil + 5-Phospho-alpha-D-ribose 1-diphosphate (R00966, EC 2.4.2.9). Catalysed by uracil phosphoribosyltransferase: 114406180, 114414880.
* UMP <=> Uridine. UTP + Uridine <=> UDP + UMP (R00967). Catalysed by uridine kinase: 114381647, 114384490, 114388212, 114390830, 114392705, 114393173, 114397557, 114398391, 114400255, 114403314, 114411762, 114412725, 114423560.
* UMP <=> Uridine. GTP + Uridine <=> GDP + UMP (R00968, EC 2.7.1.48). Catalysed by uridine kinase: 114381647, 114384490, 114388212, 114390830, 114392705, 114393173, 114397557, 114398391, 114400255, 114403314, 114411762, 114412725, 114423560.
* UMP <=> Uridine. ITP + Uridine <=> IDP + UMP (R00970). Catalysed by uridine kinase: 114381647, 114384490, 114388212, 114390830, 114392705, 114393173, 114397557, 114398391, 114400255, 114403314, 114411762, 114412725, 114423560.
* UMP <=> Uridine. dGTP + Uridine <=> dGDP + UMP (R01880). Catalysed by uridine kinase: 114381647, 114384490, 114388212, 114390830, 114392705, 114393173, 114397557, 114398391, 114400255, 114403314, 114411762, 114412725, 114423560.
* UMP <=> Uridine. dTTP + Uridine <=> dTDP + UMP (R02097). Catalysed by uridine kinase: 114381647, 114384490, 114388212, 114390830, 114392705, 114393173, 114397557, 114398391, 114400255, 114403314, 114411762, 114412725, 114423560.
* UMP <=> Uridine. dCTP + Uridine <=> dCDP + UMP (R02327). Catalysed by uridine kinase: 114381647, 114384490, 114388212, 114390830, 114392705, 114393173, 114397557, 114398391, 114400255, 114403314, 114411762, 114412725, 114423560.
* UMP <=> Uridine. dUTP + Uridine <=> dUDP + UMP (R02332). Catalysed by uridine kinase: 114381647, 114384490, 114388212, 114390830, 114392705, 114393173, 114397557, 114398391, 114400255, 114403314, 114411762, 114412725, 114423560.
* Riboflavin <=> FMN. FMN + H2O <=> Riboflavin + Orthophosphate (R00548, EC 3.1.3.102, 3.1.3.2). Catalysed by tartrate-resistant acid phosphatase type 5: 114402992, 114408131, 114412742, 114413747, 114413748, 114413750, 114421544, 114421546, 114422688, 114422862; FMN hydrolase / 5-amino-6-(5-phospho-D-ribitylamino)uracil phosphatase: 114395388; riboflavin kinase / FMN hydrolase: 114380582, 114419487, 114424555.
* FAD <=> FMN. FAD + H2O <=> AMP + FMN (R00160, EC 3.6.1.18, 3.6.1.9). Catalysed by ectonucleotide pyrophosphatase/phosphodiesterase family member 1/3: 114407204, 114411405, 114424726; ADP-ribose/FAD diphosphatase: 114366876, 114400577, 114406783.
* Thiamin diphosphate <=> Thiamin monophosphate. Thiamin diphosphate + H2O <=> Thiamin monophosphate + Orthophosphate (R00615, EC 3.6.1.15, 3.6.1.-). Catalysed by nucleoside-triphosphatase: 114419188; ribosome biogenesis GTPase / thiamine phosphate phosphatase: 114382196, 114397554.
* Thiamin diphosphate <=> Thiamin triphosphate. Thiamin diphosphate + ADP <=> Thiamin triphosphate + AMP (R11319, EC 2.7.4.3). Catalysed by adenylate kinase: 114367857, 114372557, 114380726, 114388177, 114391007, 114392464, 114398946, 114399974, 114407045, 114412042, 114412043, 114425074.
* 1-Phosphatidyl-D-myo-inositol <=> Inositol 1-phosphate. 1-Phosphatidyl-D-myo-inositol + H2O <=> Inositol 1-phosphate + 1,2-Diacyl-sn-glycerol (R03332, EC 3.1.4.11, 3.1.4.3). Catalysed by phospholipase C: 114376288, 114389222, 114396538, 114403179, 114406390, 114409955, 114416147; phosphatidylinositol phospholipase C, delta: 114380844, 114381061, 114381327, 114383504, 114383514, 114384533, 114384613, 114394407, 114395685, 114396689, 114399123, 114399135, 114399144.
* Inositol 1-phosphate <=> myo-Inositol. Inositol 1-phosphate + H2O <=> myo-Inositol + Orthophosphate (R01185, EC 3.1.3.25). Catalysed by myo-inositol-1(or 4)-monophosphatase: 114416723; inositol-phosphate phosphatase / L-galactose 1-phosphate phosphatase: 114367021, 114388732, 114420225; inositol-phosphate phosphatase / L-galactose 1-phosphate phosphatase / histidinol-phosphatase: 114408443, 114414466.
* myo-Inositol + CDP-diacylglycerol <=> 1-Phosphatidyl-D-myo-inositol. CDP-diacylglycerol + myo-Inositol <=> CMP + 1-Phosphatidyl-D-myo-inositol (R01802, EC 2.7.8.11). Catalysed by CDP-diacylglycerol--inositol 3-phosphatidyltransferase: 114373879, 114378057.
* 1-Phosphatidyl-D-myo-inositol <=> 1-Phosphatidyl-1D-myo-inositol 3-phosphate. ATP + 1-Phosphatidyl-D-myo-inositol <=> ADP + 1-Phosphatidyl-1D-myo-inositol 3-phosphate (R03362, EC 2.7.1.137). Catalysed by phosphatidylinositol 3-kinase: 114409216, 114415253.
* 1-Phosphatidyl-D-myo-inositol <=> 1-Phosphatidyl-1D-myo-inositol 3-phosphate. 1-Phosphatidyl-1D-myo-inositol 3-phosphate + H2O <=> 1-Phosphatidyl-D-myo-inositol + Orthophosphate (R03363, EC 3.1.3.67). Catalysed by phosphatidylinositol-3,4,5-trisphosphate 3-phosphatase and dual-specificity protein phosphatase PTEN: 114370003, 114377465, 114403076, 114422000, 114424434.
* 1-Phosphatidyl-D-myo-inositol <=> 1-Phosphatidyl-1D-myo-inositol 4-phosphate. 1-Phosphatidyl-1D-myo-inositol 4-phosphate + H2O <=> 1-Phosphatidyl-D-myo-inositol + Orthophosphate (R11680, EC 3.1.3.-). Catalysed by phosphatidylinositol 4-phosphatase: 114419081.
* 1-Phosphatidyl-1D-myo-inositol 4-phosphate <=> 1-Phosphatidyl-D-myo-inositol 4,5-bisphosphate. 1-Phosphatidyl-D-myo-inositol 4,5-bisphosphate + H2O <=> 1-Phosphatidyl-1D-myo-inositol 4-phosphate + Orthophosphate (R04404, EC 3.1.3.36). Catalysed by inositol polyphosphate 5-phosphatase INPP5B/F: 114418714; synaptojanin: 114372034, 114403075.
* (GlcN)1 (Ino(acyl)-P)1 (Man)4 (EtN)1 (P)1 <=> (GlcN)1 (Ino(acyl)-P)1 (Man)4 (EtN)2 (P)2. Phosphatidylethanolamine + G00140 <=> 1,2-Diacyl-sn-glycerol + G00141 (R05923, EC 2.7.-.-). Catalysed by GPI ethanolamine phosphate transferase 3 subunit O: 114382561.
* (GlcN)1 (Ino(acyl)-P)1 (Man)4 (EtN)2 (P)2 <=> (GlcN)1 (Ino(acyl)-P)1 (Man)4 (EtN)3 (P)3. Phosphatidylethanolamine + G00141 <=> 1,2-Diacyl-sn-glycerol + G00151 (R05924, EC 2.7.-.-). Catalysed by ethanolamine phosphate transferase 2 subunit G: 114409375.
* Menaquinone <=> Menaquinol. Menaquinone + H+ + NADH <=> Menaquinol + NAD+ (R02964, EC 1.6.5.2). Catalysed by NAD(P)H dehydrogenase (quinone): 114374056, 114376589, 114376722, 114376723, 114377372, 114378499, 114378876, 114379478, 114379484, 114380441, 114382961, 114388334, 114414201, 114416270, 114416953, 114416982, 114416983, 114419467, 114420922, 114421331.
* 2-Polyprenyl-6-methoxyphenol <=> 2-Polyprenyl-6-methoxy-1,4-benzoquinone. 2-Polyprenyl-6-methoxyphenol + Oxygen <=> 2-Polyprenyl-6-methoxy-1,4-benzoquinone + H2O (R08773, EC 1.14.13.-). Catalysed by 4-hydroxy-3-polyprenylbenzoate 5-hydroxylase / 2-methoxy-6-polyprenylphenol 4-hydroxylase: 114423683.
* 2-Polyprenyl-6-methoxy-1,4-benzoquinone <=> 2-Polyprenyl-3-methyl-6-methoxy-1,4-benzoquinone. 2-Polyprenyl-6-methoxy-1,4-benzoquinone + S-Adenosyl-L-methionine <=> 2-Polyprenyl-3-methyl-6-methoxy-1,4-benzoquinone + S-Adenosyl-L-homocysteine (R08774). Catalysed by 2-methoxy-6-polyprenyl-1,4-benzoquinol methylase: 114418086, 114422873.
* L-Homocysteine <=> L-Methionine. S-Methyl-L-methionine + L-Homocysteine <=> 2 L-Methionine (R11063, EC 2.1.1.10). Catalysed by homocysteine S-methyltransferase: 114400571, 114403900, 114422855.
* UDP-N-acetylmuramoyl-L-alanyl-D-glutamyl-6-carboxy-L-lysyl-D-alanyl-D-alanine <=> Undecaprenyl-diphospho-N-acetylmuramoyl-L-alanyl-D-glutamyl-meso-2,6-diaminopimeloyl-D-alanyl-D-alanine. UDP-N-acetylmuramoyl-L-alanyl-D-glutamyl-6-carboxy-L-lysyl-D-alanyl-D-alanine + di-trans,poly-cis-Undecaprenyl phosphate <=> UMP + Undecaprenyl-diphospho-N-acetylmuramoyl-L-alanyl-D-glutamyl-meso-2,6-diaminopimeloyl-D-alanyl-D-alanine (R05630, EC 2.7.8.13). Catalysed by phospho-N-acetylmuramoyl-pentapeptide-transferase: 114374856, 114386743.
* Undecaprenyl-diphospho-N-acetylmuramoyl-L-alanyl-D-glutamyl-meso-2,6-diaminopimeloyl-D-alanyl-D-alanine <=> Undecaprenyl-diphospho-N-acetylmuramoyl-(N-acetylglucosamine)-L-alanyl-D-glutamyl-meso-2,6-diaminopimeloyl-D-alanyl-D-alanine. Undecaprenyl-diphospho-N-acetylmuramoyl-L-alanyl-D-glutamyl-meso-2,6-diaminopimeloyl-D-alanyl-D-alanine + UDP-N-acetyl-alpha-D-glucosamine <=> Undecaprenyl-diphospho-N-acetylmuramoyl-(N-acetylglucosamine)-L-alanyl-D-glutamyl-meso-2,6-diaminopimeloyl-D-alanyl-D-alanine + UDP (R05032, EC 2.4.1.227). Catalysed by UDP-N-acetylglucosamine--N-acetylmuramyl-(pentapeptide) pyrophosphoryl-undecaprenol N-acetylglucosamine transferase: 114413694.
* UDP-glucose <=> D-Glucose 1-phosphate. UDP-glucose + H2O <=> UMP + D-Glucose 1-phosphate (R00287, EC 3.6.1.9). Catalysed by ectonucleotide pyrophosphatase/phosphodiesterase family member 1/3: 114407204, 114411405, 114424726.
* Sucrose <=> D-Glucose + D-Fructose. Sucrose + H2O <=> D-Fructose + D-Glucose (R00801, EC 3.2.1.20, 3.2.1.26). Catalysed by alpha-glucosidase: 114367788, 114388494, 114388495; beta-fructofuranosidase: 114370844, 114374870, 114375539, 114378006, 114386859, 114393400, 114399480, 114401429, 114405553, 114412136, 114417421, 114417926, 114422294, 114423908, 114425056.
* alpha,alpha-Trehalose <=> D-Glucose. alpha,alpha-Trehalose + H2O <=> 2 D-Glucose (R00010, EC 3.2.1.28). Catalysed by alpha,alpha-trehalase: 114413483.
* UDP-glucose <=> Sucrose. UDP-glucose + D-Fructose <=> UDP + Sucrose (R00806, EC 2.4.1.13). Catalysed by sucrose synthase: 114367734, 114380841, 114381373, 114383518, 114386366, 114387590, 114390127, 114394232, 114397685, 114398239, 114407393, 114425696.
* UDP-glucose <=> alpha,alpha'-Trehalose 6-phosphate. UDP-glucose + alpha-D-Glucose 6-phosphate <=> UDP + alpha,alpha'-Trehalose 6-phosphate (R02737, EC 2.4.1.15). Catalysed by trehalose 6-phosphate synthase/phosphatase: 114369417, 114375324, 114378311, 114380117, 114380362, 114382011, 114384676, 114387342, 114392640, 114395480, 114401191, 114409812, 114410008, 114411948, 114412977, 114416466, 114417087, 114419299, 114423175, 114424528.
* alpha,alpha'-Trehalose 6-phosphate <=> alpha,alpha-Trehalose. alpha,alpha'-Trehalose 6-phosphate + H2O <=> alpha,alpha-Trehalose + Orthophosphate (R02778, EC 3.1.3.12). Catalysed by trehalose 6-phosphate phosphatase: 114380445, 114381203, 114381367, 114383575, 114388903, 114395506, 114404944, 114409299, 114409382, 114410318, 114413123, 114415332, 114415526, 114417419, 114422029, 114425057; trehalose 6-phosphate synthase/phosphatase: 114369417, 114375324, 114378311, 114380117, 114380362, 114382011, 114384676, 114387342, 114392640, 114395480, 114401191, 114409812, 114410008, 114411948, 114412977, 114416466, 114417087, 114419299, 114423175, 114424528.
* Cellobiose <=> D-Glucose. Cellobiose + H2O <=> 2 D-Glucose (R00306, EC 3.2.1.21). Catalysed by beta-glucosidase: 114368065, 114374287, 114374511, 114374696, 114374969, 114376135, 114376228, 114376229, 114376231, 114378295, 114378593, 114379397, 114379398, 114379400, 114379401, 114379402, 114379403, 114379888, 114387507, 114387925, 114389573, 114403786, 114417009, 114419083, 114421975, 114425062; beta-glucosidase: 114368593, 114371933, 114377488, 114383032, 114388416, 114389097, 114390976, 114392824, 114396485, 114398238, 114400463, 114400567; beta-glucosidase: 114368790, 114374944, 114374945, 114380374, 114380375, 114388138, 114418660, 114420150, 114420154.
* Cellulose <=> Cellodextrin. Cellulose + H2O <=> Cellulose + Cellodextrin (R11307, EC 3.2.1.4). Catalysed by endoglucanase: 114367116, 114367341, 114370095, 114374997, 114376534, 114378043, 114378742, 114379513, 114379902, 114381586, 114387232, 114393758, 114401763, 114403503, 114407392, 114408433, 114409331, 114413450, 114413640, 114414369, 114414455, 114414858, 114415502, 114416332, 114417463, 114420267, 114421075, 114421327, 114421433.
* Cellodextrin <=> Cellobiose. Cellodextrin + (n-2) H2O <=> (n-2) D-Glucose + Cellobiose (R02887, EC 3.2.1.21). Catalysed by beta-glucosidase: 114368065, 114374287, 114374511, 114374696, 114374969, 114376135, 114376228, 114376229, 114376231, 114378295, 114378593, 114379397, 114379398, 114379400, 114379401, 114379402, 114379403, 114379888, 114387507, 114387925, 114389573, 114403786, 114417009, 114419083, 114421975, 114425062; beta-glucosidase: 114368593, 114371933, 114377488, 114383032, 114388416, 114389097, 114390976, 114392824, 114396485, 114398238, 114400463, 114400567; beta-glucosidase: 114368790, 114374944, 114374945, 114380374, 114380375, 114388138, 114418660, 114420150, 114420154.
* Cellodextrin <=> Cellobiose (R11308, EC 3.2.1.4). Catalysed by endoglucanase: 114367116, 114367341, 114370095, 114374997, 114376534, 114378043, 114378742, 114379513, 114379902, 114381586, 114387232, 114393758, 114401763, 114403503, 114407392, 114408433, 114409331, 114413450, 114413640, 114414369, 114414455, 114414858, 114415502, 114416332, 114417463, 114420267, 114421075, 114421327, 114421433.
* 1,3-beta-D-Glucan <=> D-Glucose. 1,3-beta-D-Glucan + H2O <=> D-Glucose + 1,3-beta-D-Glucan (R00308, EC 3.2.1.39). Catalysed by glucan endo-1,3-beta-glucosidase 1/2/3: 114381250, 114382978, 114383406, 114388599, 114389176, 114393642, 114395659, 114398123, 114406785, 114413630, 114420179, 114421202; glucan endo-1,3-beta-glucosidase 4: 114383580, 114393159, 114412913, 114421695; glucan endo-1,3-beta-glucosidase 5/6: 114384886, 114393469, 114409029, 114415050.
* beta-D-Glucoside <=> D-Glucose. beta-D-Glucoside + H2O <=> D-Glucose + ROH (R03527, EC 3.2.1.21). Catalysed by beta-glucosidase: 114368065, 114374287, 114374511, 114374696, 114374969, 114376135, 114376228, 114376229, 114376231, 114378295, 114378593, 114379397, 114379398, 114379400, 114379401, 114379402, 114379403, 114379888, 114387507, 114387925, 114389573, 114403786, 114417009, 114419083, 114421975, 114425062; beta-glucosidase: 114368593, 114371933, 114377488, 114383032, 114388416, 114389097, 114390976, 114392824, 114396485, 114398238, 114400463, 114400567; beta-glucosidase: 114368790, 114374944, 114374945, 114380374, 114380375, 114388138, 114418660, 114420150, 114420154.
* UDP-glucuronate <=> UDP-apiose. UDP-glucuronate <=> UDP-apiose + CO2 (R01386). Catalysed by UDP-apiose/xylose synthase: 114379821.
* D-Glucuronolactone <=> D-Glucarate. D-Glucuronolactone + NAD+ + 2 H2O <=> D-Glucarate + NADH + H+ (R02957, EC 1.2.1.3). Catalysed by aldehyde dehydrogenase (NAD+): 114372871, 114374306, 114375692, 114379111, 114380160, 114380766, 114381773, 114383616, 114386778, 114389384, 114393880, 114396613, 114409982, 114410409, 114415421, 114416464, 114420931, 114423167; aldehyde dehydrogenase family 7 member A1: 114367858, 114386830.
* O-Succinyl-L-homoserine <=> 2-Oxobutanoate. O-Succinyl-L-homoserine + H2O <=> 2-Oxobutanoate + Succinate + Ammonia (R00999, EC 2.5.1.48). Catalysed by cystathionine gamma-synthase: 114396266, 114425085.
* O-Succinyl-L-homoserine <=> L-Homocysteine. O-Succinyl-L-homoserine + Hydrogen sulfide <=> L-Homocysteine + Succinate (R01288, EC 2.5.1.48). Catalysed by cystathionine gamma-synthase: 114396266, 114425085.
* (GlcNAc)3 (LFuc)1 (Man)3 (Asn)1 <=> (GlcNAc)3 (LFuc)2 (Man)3. GDP-L-fucose + G10770 <=> GDP + G05477 (R11318, EC 2.4.1.214). Catalysed by glycoprotein 3-alpha-L-fucosyltransferase: 114388547, 114419694.
* (GlcNAc)4 (Man)3 (Asn)1 <=> (GlcNAc)4 (Man)3 (Xyl)1 (Asn)1. UDP-D-xylose + G00015 <=> UDP + G00179 (R06016, EC 2.4.2.38). Catalysed by glycoprotein 2-beta-D-xylosyltransferase: 114396417, 114396542, 114423486, 114423487.
* (GlcNAc)4 (Man)3 (Xyl)1 (Asn)1 <=> (GlcNAc)4 (LFuc)1 (Man)3 (Xyl)1 (Asn)1. GDP-L-fucose + G00179 <=> GDP + G13056 (R09318, EC 2.4.1.214). Catalysed by glycoprotein 3-alpha-L-fucosyltransferase: 114388547, 114419694.
* Indole-3-acetaldehyde <=> Indole-3-acetate. Indole-3-acetaldehyde + NAD+ + H2O <=> Indole-3-acetate + NADH + H+ (R02678, EC 1.2.1.3). Catalysed by aldehyde dehydrogenase (NAD+): 114372871, 114374306, 114375692, 114379111, 114380160, 114380766, 114381773, 114383616, 114386778, 114389384, 114393880, 114396613, 114409982, 114410409, 114415421, 114416464, 114420931, 114423167; aldehyde dehydrogenase family 7 member A1: 114367858, 114386830.
* Indolepyruvate <=> Indole-3-acetate. Indolepyruvate + NADPH + H+ + Oxygen <=> Indole-3-acetate + NADP+ + H2O + CO2 (R10181, EC 1.14.13.168). Catalysed by indole-3-pyruvate monooxygenase: 114367255, 114370372, 114372597, 114381843, 114384278, 114384638, 114393172, 114393240, 114399611, 114400661, 114402789, 114406984, 114407326, 114408246, 114408999, 114409080, 114410898, 114413584, 114414054, 114414171, 114414343, 114415106, 114418563, 114424524.
* (Indol-3-yl)acetamide <=> Indole-3-acetate. (Indol-3-yl)acetamide + H2O <=> Indole-3-acetate + Ammonia (R03096, EC 3.5.1.4). Catalysed by amidase: 114372223, 114403635, 114412849, 114421632.
* Indolylmethylthiohydroximate <=> Indolylmethyl-desulfoglucosinolate. Indolylmethylthiohydroximate + UDP-glucose <=> Indolylmethyl-desulfoglucosinolate + UDP (R08164, EC 2.4.1.195). Catalysed by N-hydroxythioamide S-beta-glucosyltransferase: 114379810, 114393907, 114410312.
* L-Tryptophan <=> Indolepyruvate. L-Tryptophan + Pyruvate <=> Indolepyruvate + L-Alanine (R10180, EC 2.6.1.99). Catalysed by L-tryptophan---pyruvate aminotransferase: 114380537, 114392876, 114400662, 114409858, 114411987, 114416422.
* 3,4-Dihydroxy-L-phenylalanine <=> L-Tyrosine. Oxygen + 2 L-Tyrosine <=> 2 3,4-Dihydroxy-L-phenylalanine (R00031, EC 1.10.3.1). Catalysed by polyphenol oxidase: 114372888, 114374382, 114374480, 114375449, 114386424, 114388593, 114395219, 114395358, 114409392, 114417060, 114419512, 114419514, 114419515.
* 3,4-Dihydroxy-L-phenylalanine <=> Dopaquinone. Oxygen + 2 3,4-Dihydroxy-L-phenylalanine <=> 2 Dopaquinone + 2 H2O (R00045, EC 1.10.3.1). Catalysed by polyphenol oxidase: 114372888, 114374382, 114374480, 114375449, 114386424, 114388593, 114395219, 114395358, 114409392, 114417060, 114419512, 114419514, 114419515.
* 3-Hydroxyanthranilate <=> Cinnavalininate. 2 3-Hydroxyanthranilate + 4 Oxygen <=> Cinnavalininate + 2 Superoxide + 2 Hydrogen peroxide + 2 H+ (R02670, EC 1.11.1.6). Catalysed by catalase: 114384499, 114393204, 114408510, 114414535.
* Nicotinate D-ribonucleotide <=> Nicotinate. Nicotinate D-ribonucleotide + Diphosphate + ADP + Orthophosphate <=> Nicotinate + 5-Phospho-alpha-D-ribose 1-diphosphate + ATP + H2O + H+ (R01724, EC 6.3.4.21). Catalysed by nicotinate phosphoribosyltransferase: 114393483, 114396029, 114412409.
* Nicotinate D-ribonucleotide <=> Deamino-NAD+. Deamino-NAD+ + H2O <=> AMP + Nicotinate D-ribonucleotide (R03004, EC 3.6.1.22, 3.6.1.9). Catalysed by ectonucleotide pyrophosphatase/phosphodiesterase family member 1/3: 114407204, 114411405, 114424726; NAD+ diphosphatase: 114393545, 114416711.
* Nicotinate D-ribonucleotide <=> Nicotinate D-ribonucleoside. Nicotinate D-ribonucleotide + H2O <=> Nicotinate D-ribonucleoside + Orthophosphate (R03346, EC 3.1.3.5). Catalysed by 5'/3'-nucleotidase: 114367015, 114367772, 114377344, 114377639, 114386357, 114417924, 114423056.
* Nicotinate D-ribonucleoside <=> Nicotinate. Nicotinate D-ribonucleoside + H2O <=> Nicotinate + D-Ribose (R10046, EC 3.2.2.3). Catalysed by uridine nucleosidase: 114398356, 114402320, 114407190, 114425400.
* NAD+ <=> NADP+. ATP + NAD+ <=> ADP + NADP+ (R00104, EC 2.7.1.23). Catalysed by NAD+ kinase: 114376779, 114377671, 114378449, 114380165, 114382007, 114384884, 114410386, 114415451.
* NAD+ <=> Nicotinamide. NAD+ + Histone N6-acetyl-L-lysine + H2O <=> Nicotinamide + Histone-L-lysine + O-Acetyl-ADP-ribose + H+ (R10633, EC 2.3.1.286). Catalysed by NAD-dependent protein deacetylase/lipoamidase sirtuin 4: 114410069, 114415809; NAD-dependent protein deacetylase sirtuin 6: 114394664, 114423528.
* NAD+ <=> Nicotinamide. NAD+ + Protein N6-acetyl-L-lysine + H2O <=> Nicotinamide + Protein lysine + O-Acetyl-ADP-ribose + H+ (R10634, EC 2.3.1.286). Catalysed by NAD-dependent protein deacetylase/lipoamidase sirtuin 4: 114410069, 114415809; NAD-dependent protein deacetylase sirtuin 6: 114394664, 114423528.
* dGDP <=> dGTP. dGTP + Pyruvate <=> dGDP + Phosphoenolpyruvate (R01858, EC 2.7.1.40). Catalysed by pyruvate kinase: 114367997, 114369126, 114371094, 114371219, 114371248, 114372281, 114381631, 114382277, 114390409, 114391214, 114391601, 114398116, 114400037, 114402536, 114403057, 114403245, 114403331, 114403515, 114407150, 114411623, 114419823, 114422928.
* dGDP <=> dGMP. ATP + dGMP <=> ADP + dGDP (R02090, EC 2.7.4.8). Catalysed by guanylate kinase: 114370247, 114376539, 114387936, 114392743, 114400199, 114406730.
* dCDP <=> dCMP. ATP + dCMP <=> ADP + dCDP (R01665, EC 2.7.4.14). Catalysed by UMP-CMP kinase: 114380178, 114406441, 114418829, 114425060.
* dCDP <=> dCMP. dCDP + H2O <=> dCMP + Orthophosphate (R01667, EC 3.6.1.12). Catalysed by dCTP diphosphatase: 114389644, 114406367, 114409473, 114411829, 114414086, 114423680.
* Links Enzyme N6-(lipoyl)lysine + 4-Methyl-2-oxopentanoate and [Dihydrolipoyllysine-residue (2-methylpropanoyl)transferase] S-(3-methylbutanoyl)dihydrolipoyllysine. 4-Methyl-2-oxopentanoate + Enzyme N6-(lipoyl)lysine <=> [Dihydrolipoyllysine-residue (2-methylpropanoyl)transferase] S-(3-methylbutanoyl)dihydrolipoyllysine + CO2 (R01702, EC 1.2.4.4). Catalysed by 2-oxoisovalerate dehydrogenase E1 component subunit alpha: 114410086, 114410364, 114415472; 2-oxoisovalerate dehydrogenase E1 component subunit beta: 114406203, 114415024.
* (22S)-22-Hydroxycampest-4-en-3-one <=> Campest-4-en-3-one. Campest-4-en-3-one + Oxygen + [Reduced NADPH---hemoprotein reductase] <=> (22S)-22-Hydroxycampest-4-en-3-one + [Oxidized NADPH---hemoprotein reductase] + H2O (R07452, EC 1.14.14.178). Catalysed by steroid 22S-hydroxylase: 114377375, 114382291, 114420632; steroid 22S-hydroxylase: 114389140.
* 22alpha-Hydroxy-5alpha-campestan-3-one <=> 5alpha-Campestan-3-one. 5alpha-Campestan-3-one + Oxygen + [Reduced NADPH---hemoprotein reductase] <=> 22alpha-Hydroxy-5alpha-campestan-3-one + [Oxidized NADPH---hemoprotein reductase] + H2O (R07453, EC 1.14.14.178). Catalysed by steroid 22S-hydroxylase: 114377375, 114382291, 114420632; steroid 22S-hydroxylase: 114389140.
* 5alpha-Campestan-3-one <=> Campest-4-en-3-one. Campest-4-en-3-one + NADPH + H+ <=> 5alpha-Campestan-3-one + NADP+ (R07429, EC 1.3.1.22). Catalysed by steroid 5-alpha-reductase: 114376656, 114419022.
* 6-Deoxoteasterone <=> 6-Deoxocathasterone. 6-Deoxocathasterone + Oxygen <=> 6-Deoxoteasterone + H2O (R07448, EC 1.14.-.-). Catalysed by 3-epi-6-deoxocathasterone 23-monooxygenase: 114375691, 114381782, 114420172; 3-epi-6-deoxocathasterone 23-monooxygenase: 114417944, 114422309.
* 3-Dehydro-6-deoxoteasterone <=> 6-Deoxoteasterone. 6-Deoxoteasterone + [Reduced NADPH---hemoprotein reductase] + Oxygen <=> 3-Dehydro-6-deoxoteasterone + [Oxidized NADPH---hemoprotein reductase] + 2 H2O (R12965, EC 1.14.19.79). Catalysed by 3beta,22alpha-dihydroxysteroid 3-dehydrogenase: 114382781, 114382937, 114395558, 114399102.
* 1,4-beta-D-Mannan <=> D-Mannose. 1,4-beta-D-Mannan + (n-1) H2O <=> n D-Mannose (R01332, EC 3.2.1.78). Catalysed by mannan endo-1,4-beta-mannosidase: 114375718, 114376085, 114378337, 114380139, 114380169, 114384503, 114390475, 114392815, 114396816, 114399058, 114405568, 114405675, 114407491, 114408631, 114414642, 114417204, 114420337, 114425527, 114425762.
* GDP-mannose <=> GDP-L-gulose (R07672, EC 5.1.3.18). Catalysed by GDP-D-mannose 3', 5'-epimerase: 114371997, 114398160, 114400533, 114403164, 114407699.
* GDP-L-gulose <=> GDP-L-galactose (R07673, EC 5.1.3.-). Catalysed by GDP-D-mannose 3', 5'-epimerase: 114371997, 114398160, 114400533, 114403164, 114407699.
* Ascorbate <=> Dehydroascorbate. Oxygen + 2 Ascorbate <=> 2 Dehydroascorbate + 2 H2O (R00068, EC 1.10.3.3). Catalysed by L-ascorbate oxidase: 114381896, 114382306, 114384252, 114402378, 114402561, 114403052, 114403173, 114419828, 114419830.
* Ascorbate <=> Monodehydroascorbate. NAD+ + 2 Ascorbate <=> NADH + 2 Monodehydroascorbate + H+ (R00095, EC 1.6.5.4). Catalysed by monodehydroascorbate reductase (NADH): 114372005, 114382216, 114390772, 114400220, 114421044.
* Ascorbate <=> Dehydroascorbate. Ascorbate + Hydrogen peroxide <=> Dehydroascorbate + 2 H2O (R00644, EC 1.11.1.11). Catalysed by L-ascorbate peroxidase: 114373310, 114374032, 114374988, 114375739, 114379910, 114380179, 114410407, 114411121, 114414979, 114415422, 114419669.
* Ascorbate <=> Dehydroascorbate. Dehydroascorbate + 2 Glutathione <=> Glutathione disulfide + Ascorbate (R01108, EC 1.8.5.1). Catalysed by glutathione dehydrogenase/transferase: 114370026, 114381018, 114394539, 114403797.
* Ascorbate <=> Monodehydroascorbate. 2 Ascorbate + Hydrogen peroxide <=> 2 Monodehydroascorbate + 2 H2O (R09540, EC 1.11.1.11). Catalysed by L-ascorbate peroxidase: 114373310, 114374032, 114374988, 114375739, 114379910, 114380179, 114410407, 114411121, 114414979, 114415422, 114419669.
* Formate <=> CO2. Formate + NAD+ <=> H+ + CO2 + NADH (R00519, EC 1.17.1.9). Catalysed by formate dehydrogenase: 114376174, 114399039, 114400294.
* Oxalate <=> Oxalyl-CoA. ATP + Oxalate + CoA <=> AMP + Diphosphate + Oxalyl-CoA (R01558, EC 6.2.1.8). Catalysed by oxalate---CoA ligase: 114368067, 114376771, 114401524.
* 4-Guanidinobutanamide <=> 4-Guanidinobutanoate. 4-Guanidinobutanamide + H2O <=> 4-Guanidinobutanoate + Ammonia (R03180, EC 3.5.1.4). Catalysed by amidase: 114372223, 114403635, 114412849, 114421632.
* Indole <=> L-Tryptophan. L-Serine + Indole <=> L-Tryptophan + H2O (R00674, EC 4.2.1.20). Catalysed by tryptophan synthase alpha chain: 114397987, 114406892; tryptophan synthase beta chain: 114375099, 114396570, 114423384; tryptophan synthase beta chain: 114382530.
* Pyridoxal phosphate <=> Pyridoxamine phosphate. Pyridoxamine phosphate + H2O + Oxygen <=> Pyridoxal phosphate + Ammonia + Hydrogen peroxide (R00277, EC 1.4.3.5). Catalysed by pyridoxamine 5'-phosphate oxidase: 114389326.
* Pyridoxamine phosphate <=> Pyridoxamine. ATP + Pyridoxamine <=> ADP + Pyridoxamine phosphate (R02493, EC 2.7.1.35). Catalysed by pyridoxine kinase: 114382820, 114394461.
* Pyridoxamine phosphate <=> Pyridoxamine. Pyridoxamine + Orthophosphate <=> Pyridoxamine phosphate + H2O (R02494, EC 3.1.3.74). Catalysed by pyridoxal phosphate phosphatase PHOSPHO2: 114374666, 114387459, 114417951, 114417952, 114417953, 114421605, 114422323, 114422324, 114422325.
* D-Gluconic acid <=> 6-Phospho-D-gluconate. ATP + D-Gluconic acid <=> ADP + 6-Phospho-D-gluconate (R01737, EC 2.7.1.12). Catalysed by gluconokinase: 114395129, 114423876.
* O-Phospho-L-serine <=> L-Cysteine. O-Phospho-L-serine + Hydrogen sulfide <=> L-Cysteine + Orthophosphate (R07274, EC 2.5.1.47). Catalysed by cysteine synthase: 114367732, 114372134, 114372547, OAS-TL1, 114382935, 114388455, 114389257, 114400543, 114402533, 114402534, 114403265, 114407675, 114419630.
* N-Formyl-4-amino-5-aminomethyl-2-methylpyrimidine <=> 4-Amino-5-aminomethyl-2-methylpyrimidine. N-Formyl-4-amino-5-aminomethyl-2-methylpyrimidine + H2O <=> 4-Amino-5-aminomethyl-2-methylpyrimidine + Formate (R11313, EC 3.5.1.-). Catalysed by formylaminopyrimidine deformylase / aminopyrimidine aminohydrolase: 114392369.
* 4-Amino-5-aminomethyl-2-methylpyrimidine <=> 4-Amino-5-hydroxymethyl-2-methylpyrimidine. 4-Amino-5-aminomethyl-2-methylpyrimidine + H2O <=> 4-Amino-5-hydroxymethyl-2-methylpyrimidine + Ammonia (R09993, EC 3.5.99.-). Catalysed by formylaminopyrimidine deformylase / aminopyrimidine aminohydrolase: 114392369; thiamine phosphate phosphatase / amino-HMP aminohydrolase: 114371168, 114403312.
* Androstenedione <=> 5alpha-Androstane-3,17-dione. 5alpha-Androstane-3,17-dione + NADP+ <=> Androstenedione + NADPH + H+ (R10242, EC 1.3.1.22). Catalysed by 3-oxo-5-alpha-steroid 4-dehydrogenase 3 / polyprenol reductase: 114377345, 114378552.
* Estrone <=> Estradiol-17beta. Estradiol-17beta + NAD+ <=> Estrone + NADH + H+ (R02352, EC 1.1.1.62). Catalysed by 17beta-estradiol 17-dehydrogenase / very-long-chain 3-oxoacyl-CoA reductase: 114382720, 114396332, 114396510, 114424596.
* Estriol <=> 16alpha-Hydroxyestrone. Estriol + NAD+ <=> 16alpha-Hydroxyestrone + NADH + H+ (R04681, EC 1.1.1.62). Catalysed by 17beta-estradiol 17-dehydrogenase / very-long-chain 3-oxoacyl-CoA reductase: 114382720, 114396332, 114396510, 114424596.
